2-Oxocarboxylic acid metabolism - Aurantimicrobium sp. INA4
KEGG pathway aut01210
Organism: Aurantimicrobium sp. INA4 (Prokaryotes > Bacteria > Actinomycetota > Aurantimicrobium)
Derived from the reference map by orthology, which does not show that the pathway is active here.
Only part of this genome's gene assignments is listed here.
Class: Pathway map

Valine/isoleucine biosynthesis, pyruvate => valine / 2-oxobutanoate => isoleucine (module M00019, complete in this genome):
Step 1: Pyruvate => (S)-2-Acetolactate. (S)-2-Acetolactate + CO2 <=> 2 Pyruvate (R00226, EC 2.2.1.6). Catalysed by acetolactate synthase I/II/III large subunit: AINA4_10440; acetolactate synthase I/III small subunit: ilvH (AINA4_10430).
Step 2: (S)-2-Acetolactate <=> 3-Hydroxy-3-methyl-2-oxobutanoic acid (R05071, EC 1.1.1.86). Catalysed by ketol-acid reductoisomerase: ilvC (AINA4_10420).
Step 3: 3-Hydroxy-3-methyl-2-oxobutanoic acid => (R)-2,3-Dihydroxy-3-methylbutanoate. (R)-2,3-Dihydroxy-3-methylbutanoate + NADP+ <=> 3-Hydroxy-3-methyl-2-oxobutanoic acid + NADPH + H+ (R04440, EC 1.1.1.86). Catalysed by ketol-acid reductoisomerase: ilvC.
- Alternative to steps 2-3: (S)-2-Acetolactate => (R)-2,3-Dihydroxy-3-methylbutanoate. (R)-2,3-Dihydroxy-3-methylbutanoate + NADP+ <=> (S)-2-Acetolactate + NADPH + H+ (R04439, EC 1.1.1.86). Catalysed by ketol-acid reductoisomerase: ilvC.
Step 4: (R)-2,3-Dihydroxy-3-methylbutanoate => 3-Methyl-2-oxobutanoic acid. (R)-2,3-Dihydroxy-3-methylbutanoate <=> 3-Methyl-2-oxobutanoic acid + H2O (R04441, EC 4.2.1.9). Catalysed by dihydroxy-acid dehydratase: ilvD (AINA4_10450).
Step 5: 3-Methyl-2-oxobutanoic acid <=> L-Valine. L-Valine + 2-Oxoglutarate <=> 3-Methyl-2-oxobutanoic acid + L-Glutamate (R01214, EC 2.6.1.42). Catalysed by branched-chain amino acid aminotransferase: ilvE (AINA4_10370).
Step 6: New starting compound: 2-Oxobutanoate => (S)-2-Aceto-2-hydroxybutanoate. Pyruvate + 2-Oxobutanoate <=> (S)-2-Aceto-2-hydroxybutanoate + CO2 (R08648, EC 2.2.1.6). Catalysed by acetolactate synthase I/II/III large subunit: AINA4_10440; acetolactate synthase I/III small subunit: ilvH.
Step 7: (S)-2-Aceto-2-hydroxybutanoate <=> (R)-3-Hydroxy-3-methyl-2-oxopentanoate (R05069, EC 1.1.1.86). Catalysed by ketol-acid reductoisomerase: ilvC.
Step 8: (R)-3-Hydroxy-3-methyl-2-oxopentanoate => (R)-2,3-Dihydroxy-3-methylpentanoate. (R)-2,3-Dihydroxy-3-methylpentanoate + NADP+ <=> (R)-3-Hydroxy-3-methyl-2-oxopentanoate + NADPH + H+ (R05068, EC 1.1.1.86). Catalysed by ketol-acid reductoisomerase: ilvC.
Step 9: (R)-2,3-Dihydroxy-3-methylpentanoate => (S)-3-Methyl-2-oxopentanoic acid. (R)-2,3-Dihydroxy-3-methylpentanoate <=> (S)-3-Methyl-2-oxopentanoic acid + H2O (R05070, EC 4.2.1.9). Catalysed by dihydroxy-acid dehydratase: ilvD.
Step 10: (S)-3-Methyl-2-oxopentanoic acid <=> L-Isoleucine. L-Isoleucine + 2-Oxoglutarate <=> (S)-3-Methyl-2-oxopentanoic acid + L-Glutamate (R02199, EC 2.6.1.42). Catalysed by branched-chain amino acid aminotransferase: ilvE.

Citrate cycle, first carbon oxidation, oxaloacetate => 2-oxoglutarate (module M00010, complete in this genome):
Step 1: Oxaloacetate + Acetyl-CoA => Citrate. Citrate + CoA <=> Acetyl-CoA + H2O + Oxaloacetate (R00351, EC 2.3.3.1). Catalysed by citrate synthase: gltA (AINA4_04580).
Step 2: Citrate => Isocitrate. Citrate <=> cis-Aconitate + H2O (R01325, EC 4.2.1.3). Catalysed by aconitate hydratase A / 2-methylisocitrate dehydratase: AINA4_08550. Then: Isocitrate <=> cis-Aconitate + H2O (R01900, EC 4.2.1.3). Catalysed by aconitate hydratase A / 2-methylisocitrate dehydratase: AINA4_08550. Alternatively: Citrate <=> Isocitrate (R01324, EC 4.2.1.3). Catalysed by aconitate hydratase A / 2-methylisocitrate dehydratase: AINA4_08550.
Step 3: Isocitrate => 2-Oxoglutarate. Isocitrate + NADP+ <=> Oxalosuccinate + NADPH + H+ (R01899, EC 1.1.1.42). Catalysed by isocitrate dehydrogenase: AINA4_13840. Then: Oxalosuccinate <=> 2-Oxoglutarate + CO2 (R00268, EC 1.1.1.42). Catalysed by isocitrate dehydrogenase: AINA4_13840. Alternatively: Isocitrate + NADP+ <=> 2-Oxoglutarate + CO2 + NADPH + H+ (R00267, EC 1.1.1.42). Catalysed by isocitrate dehydrogenase: AINA4_13840.

Leucine biosynthesis, 2-oxoisovalerate => 2-oxoisocaproate (module M00432, complete in this genome):
Step 1: 3-Methyl-2-oxobutanoic acid + Acetyl-CoA => alpha-Isopropylmalate. alpha-Isopropylmalate + CoA <=> Acetyl-CoA + 3-Methyl-2-oxobutanoic acid + H2O (R01213, EC 2.3.3.13). Catalysed by 2-isopropylmalate synthase: leuA (AINA4_07300).
Step 2: alpha-Isopropylmalate => (2R,3S)-3-Isopropylmalate. alpha-Isopropylmalate <=> 2-Isopropylmaleate + H2O (R03968, EC 4.2.1.33). Catalysed by 3-isopropylmalate/(R)-2-methylmalate dehydratase large subunit: leuC (AINA4_10330); 3-isopropylmalate/(R)-2-methylmalate dehydratase small subunit: leuD (AINA4_10320). Then: (2R,3S)-3-Isopropylmalate <=> 2-Isopropylmaleate + H2O (R04001, EC 4.2.1.33). Catalysed by 3-isopropylmalate/(R)-2-methylmalate dehydratase large subunit: leuC; 3-isopropylmalate/(R)-2-methylmalate dehydratase small subunit: leuD.
Step 3: (2R,3S)-3-Isopropylmalate => 4-Methyl-2-oxopentanoate. (2R,3S)-3-Isopropylmalate + NAD+ <=> (2S)-2-Isopropyl-3-oxosuccinate + NADH + H+ (R04426, EC 1.1.1.85). Catalysed by 3-isopropylmalate dehydrogenase: leuB (AINA4_10380). Then: 4-Methyl-2-oxopentanoate + CO2 <=> (2S)-2-Isopropyl-3-oxosuccinate (R01652). Non-enzymatic.

Ornithine biosynthesis, glutamate => ornithine (module M00028, partly present):
Step 1: L-Glutamate => N-Acetyl-L-glutamate. Acetyl-CoA + L-Glutamate <=> CoA + N-Acetyl-L-glutamate (R00259, EC 2.3.1.1). Catalysed by glutamate N-acetyltransferase / amino-acid N-acetyltransferase: argJ (AINA4_06210).
Step 2: N-Acetyl-L-glutamate => N-Acetyl-L-glutamate 5-phosphate. ATP + N-Acetyl-L-glutamate <=> ADP + N-Acetyl-L-glutamate 5-phosphate (R02649, EC 2.7.2.8). Catalysed by acetylglutamate kinase: argB (AINA4_06220).
Step 3: N-Acetyl-L-glutamate 5-phosphate => N-Acetyl-L-glutamate 5-semialdehyde. N-Acetyl-L-glutamate 5-semialdehyde + Orthophosphate + NADP+ <=> N-Acetyl-L-glutamate 5-phosphate + NADPH + H+ (R03443, EC 1.2.1.38). Catalysed by N-acetyl-gamma-glutamyl-phosphate reductase: argC (AINA4_06200).
Step 4: N-Acetyl-L-glutamate 5-semialdehyde => N-Acetylornithine. Reaction R02283.
Step 5: N-Acetylornithine => L-Ornithine. N-Acetylornithine + L-Glutamate <=> L-Ornithine + N-Acetyl-L-glutamate (R02282, EC 2.3.1.35). Catalysed by glutamate N-acetyltransferase / amino-acid N-acetyltransferase: argJ.

Isoleucine biosynthesis, pyruvate => 2-oxobutanoate (module M00535, partly present):
Step 1: Pyruvate => (R)-2-Methylmalate. Reaction R07399.
Step 2: (R)-2-Methylmalate => 2-Methylmaleate. (R)-2-Methylmalate <=> 2-Methylmaleate + H2O (R03896, EC 4.2.1.35). Catalysed by 3-isopropylmalate/(R)-2-methylmalate dehydratase large subunit: leuC; 3-isopropylmalate/(R)-2-methylmalate dehydratase small subunit: leuD.
Step 3: 2-Methylmaleate => D-erythro-3-Methylmalate. 2-Methylmaleate + H2O <=> D-erythro-3-Methylmalate (R03898, EC 4.2.1.35). Catalysed by 3-isopropylmalate/(R)-2-methylmalate dehydratase large subunit: leuC; 3-isopropylmalate/(R)-2-methylmalate dehydratase small subunit: leuD.
Step 4: D-erythro-3-Methylmalate => 2-Oxobutanoate. 2-Oxobutanoate + CO2 + NADH + H+ <=> D-erythro-3-Methylmalate + NAD+ (R00994, EC 1.1.1.85). Catalysed by 3-isopropylmalate dehydrogenase: leuB.

Further reactions:
- 4-Phospho-L-aspartate => L-Aspartate 4-semialdehyde. L-Aspartate 4-semialdehyde + Orthophosphate + NADP+ <=> 4-Phospho-L-aspartate + NADPH + H+ (R02291, EC 1.2.1.11). Catalysed by aspartate-semialdehyde dehydrogenase: asd (AINA4_12940).
- 2-Oxoglutarate => Succinyl-CoA. 2-Oxoglutarate + CoA + NAD+ <=> Succinyl-CoA + CO2 + NADH + H+ (R08549, EC 1.2.1.105). Catalysed by dihydrolipoyl dehydrogenase: pdhD (AINA4_08700); multifunctional 2-oxoglutarate metabolism enzyme: kgd (AINA4_11830).
- 2-Oxoadipate => Glutaryl-CoA. 2-Oxoadipate + CoA + NAD+ <=> Glutaryl-CoA + CO2 + NADH + H+ (R01933, EC 1.2.1.-). Catalysed by dihydrolipoyl dehydrogenase: pdhD.
- 2-Oxoadipate <=> L-2-Aminoadipate. L-2-Aminoadipate + 2-Oxoglutarate <=> 2-Oxoadipate + L-Glutamate (R01939, EC 2.6.1.39). Catalysed by 2-aminoadipate transaminase: avtA (AINA4_15250).
- Pyruvate => Acetyl-CoA. Pyruvate + CoA + NAD+ <=> Acetyl-CoA + CO2 + NADH + H+ (R00209, EC 1.2.1.104). Catalysed by pyruvate dehydrogenase E1 component: aceE (AINA4_08900); dihydrolipoyl dehydrogenase: pdhD; pyruvate dehydrogenase E2 component (dihydrolipoyllysine-residue acetyltransferase): AINA4_08710.
- 3-Methyl-2-oxobutanoic acid => 2-Methylpropanoyl-CoA. 3-Methyl-2-oxobutanoic acid + CoA + NAD+ <=> 2-Methylpropanoyl-CoA + CO2 + NADH + H+ (R01210, EC 1.2.1.25). Catalysed by 2-oxoisovalerate dehydrogenase E1 component subunit alpha: pdhA (AINA4_00650); dihydrolipoyl dehydrogenase: pdhD.
- 2-Oxobutanoate <=> (S)-2-Aminobutanoate. (S)-2-Aminobutanoate + 2-Oxoglutarate <=> 2-Oxobutanoate + L-Glutamate (R10991, EC 2.6.1.42). Catalysed by branched-chain amino acid aminotransferase: ilvE.
- (S)-3-Methyl-2-oxopentanoic acid => (S)-2-Methylbutanoyl-CoA. (S)-3-Methyl-2-oxopentanoic acid + CoA + NAD+ <=> (S)-2-Methylbutanoyl-CoA + CO2 + NADH + H+ (R03171, EC 1.2.1.25). Catalysed by 2-oxoisovalerate dehydrogenase E1 component subunit alpha: pdhA; dihydrolipoyl dehydrogenase: pdhD.
- alpha-Isopropylmalate => (2R,3S)-3-Isopropylmalate. (2R,3S)-3-Isopropylmalate <=> alpha-Isopropylmalate (R10170, EC 4.2.1.33). Catalysed by 3-isopropylmalate/(R)-2-methylmalate dehydratase large subunit: leuC; 3-isopropylmalate/(R)-2-methylmalate dehydratase small subunit: leuD.
- (2R,3S)-3-Isopropylmalate => 4-Methyl-2-oxopentanoate. (2R,3S)-3-Isopropylmalate + NAD+ <=> 4-Methyl-2-oxopentanoate + CO2 + NADH + H+ (R10052, EC 1.1.1.85). Catalysed by 3-isopropylmalate dehydrogenase: leuB.
- 4-Methyl-2-oxopentanoate <=> L-Leucine. L-Leucine + 2-Oxoglutarate <=> 4-Methyl-2-oxopentanoate + L-Glutamate (R01090, EC 2.6.1.42). Catalysed by branched-chain amino acid aminotransferase: ilvE.
- 4-Methyl-2-oxopentanoate => 3-Methylbutanoyl-CoA. 4-Methyl-2-oxopentanoate + CoA + NAD+ <=> 3-Methylbutanoyl-CoA + CO2 + NADH + H+ (R01651, EC 1.2.1.25). Catalysed by 2-oxoisovalerate dehydrogenase E1 component subunit alpha: pdhA; dihydrolipoyl dehydrogenase: pdhD.
- L-Alanine <=> Pyruvate. L-Alanine + Glyoxylate <=> Pyruvate + Glycine (R00369, EC 2.6.1.-). Catalysed by 2-aminoadipate transaminase: avtA.
- 2-(2'-Methylthio)ethylmalic acid <=> 3-(2'-Methylthio)ethylmalic acid (R08620, EC 4.2.1.170). Catalysed by 3-isopropylmalate/(R)-2-methylmalate dehydratase large subunit: leuC.
- Links 2-Oxo-5-methylthiopentanoic acid and Homomethionine. 2-Oxo-5-methylthiopentanoic acid + L-Amino acid <=> Homomethionine + 2-Oxo acid (R08622, EC 2.6.1.-). Catalysed by branched-chain amino acid aminotransferase: ilvE.
- 2-(3'-Methylthio)propylmalic acid <=> 3-(3'-Methylthio)propylmalic acid (R08624, EC 4.2.1.170). Catalysed by 3-isopropylmalate/(R)-2-methylmalate dehydratase large subunit: leuC.
- Links 2-Oxo-6-methylthiohexanoic acid and Dihomomethionine. 2-Oxo-6-methylthiohexanoic acid + L-Amino acid <=> Dihomomethionine + 2-Oxo acid (R08626, EC 2.6.1.-). Catalysed by branched-chain amino acid aminotransferase: ilvE.
- 2-(4'-Methylthio)butylmalic acid <=> 3-(4'-Methylthio)butylmalic acid (R08628, EC 4.2.1.170). Catalysed by 3-isopropylmalate/(R)-2-methylmalate dehydratase large subunit: leuC.
- 2-(5'-Methylthio)pentylmalic acid <=> 3-(5'-Methylthio)pentylmalic acid (R08634, EC 4.2.1.170). Catalysed by 3-isopropylmalate/(R)-2-methylmalate dehydratase large subunit: leuC.
- 2-(6'-Methylthio)hexylmalic acid <=> 3-(6'-Methylthio)hexylmalic acid (R08641, EC 4.2.1.170). Catalysed by 3-isopropylmalate/(R)-2-methylmalate dehydratase large subunit: leuC.
- 2-(7'-Methylthio)heptylmalic acid <=> 3-(7'-Methylthio)heptylmalic acid (R08645, EC 4.2.1.170). Catalysed by 3-isopropylmalate/(R)-2-methylmalate dehydratase large subunit: leuC.

Modules complete in this genome:
- Valine/isoleucine biosynthesis, pyruvate => valine / 2-oxobutanoate => isoleucine (M00019)
- Citrate cycle, first carbon oxidation, oxaloacetate => 2-oxoglutarate (M00010)
- Citrate cycle, second carbon oxidation, 2-oxoglutarate => oxaloacetate (M00011)
- Leucine biosynthesis, 2-oxoisovalerate => 2-oxoisocaproate (M00432)
- Pyruvate oxidation, pyruvate => acetyl-CoA (M00307)
